Snodgrassella_alvi_wkB2GF (mSoraya/microbial_interactions): Purine and Pyrimidine Biosynthesis
Organism: Snodgrassella alvi wkB2
22 reactions and 20 genes.
The model file names no subsystems; reactions are grouped by the subsystem or pathway that their identifiers have in BiGG, VMH, KEGG or MetaCyc, so a group may be only a fragment of its pathway.

1. Adenylosuccinate synthase (ADSS), EC 6.3.4.4
   L-Aspartate + GTP + IMP -> N6-(1,2-Dicarboxyethyl)-AMP + GDP + 2 H+ + Phosphate  (cytosol)
   Genes: SALWKB2_RS04165 [WP_025330425_1]

2. Adenylsuccinate lyase (ADSL1r), EC 4.3.2.2
   N6-(1,2-Dicarboxyethyl)-AMP <-> AMP + Fumarate  (cytosol)
   Genes: purB [WP_025329685_1]

3. Adenylosuccinate lyase (ADSL2r), EC 4.3.2.2
   (S)-2-[5-Amino-1-(5-phospho-D-ribosyl)imidazole-4-carboxamido]succinate <-> 5-Amino-1-(5-Phospho-D-ribosyl)imidazole-4-carboxamide + Fumarate  (cytosol)
   Genes: purB [WP_025329685_1]

4. Phosphoribosylaminoimidazolecarboxamide formyltransferase (AICART), EC 2.1.2.3
   10-Formyltetrahydrofolate + 5-Amino-1-(5-Phospho-D-ribosyl)imidazole-4-carboxamide <-> 5-Formamido-1-(5-phospho-D-ribosyl)imidazole-4-carboxamide + 5,6,7,8-Tetrahydrofolate  (cytosol)
   Genes: purH [WP_025331675_1]

5. IMP cyclohydrolase (IMPC), EC 3.5.4.10
   H2O + IMP <-> 5-Formamido-1-(5-phospho-D-ribosyl)imidazole-4-carboxamide  (cytosol)
   Genes: purH [WP_025331675_1]

6. Phosphoribosylglycinamide formyltransferase (GARFT), EC 2.1.2.2
   10-Formyltetrahydrofolate + N1-(5-Phospho-D-ribosyl)glycinamide <-> N2-Formyl-N1-(5-phospho-D-ribosyl)glycinamide + H+ + 5,6,7,8-Tetrahydrofolate  (cytosol)
   Genes: purN [WP_025330560_1]

7. Phosphoribosylformylglycinamidine synthase (PRFGS), EC 6.3.5.3
   ATP + N2-Formyl-N1-(5-phospho-D-ribosyl)glycinamide + L-Glutamine + H2O -> ADP + 2-(Formamido)-N1-(5-phospho-D-ribosyl)acetamidine + L-Glutamate + H+ + Phosphate  (cytosol)
   Genes: purL [WP_025330439_1]

8. Phosphoribosylaminoimidazole synthase (PRAIS), EC 6.3.3.1
   ATP + 2-(Formamido)-N1-(5-phospho-D-ribosyl)acetamidine -> ADP + 5-amino-1-(5-phospho-D-ribosyl)imidazole + 2 H+ + Phosphate  (cytosol)
   Genes: purM [WP_025331157_1]

9. Aspartate carbamoyltransferase (ASPCT), EC 2.1.3.2
   L-Aspartate + Carbamoyl phosphate -> N-Carbamoyl-L-aspartate + H+ + Phosphate  (cytosol)
   Genes: pyrB [WP_025331649_1] or (pyrI [WP_025331648_1] and pyrB [WP_025331649_1])

10. Dihydroorotase (DHORTS), EC 3.5.2.3
   (S)-Dihydroorotate + H2O <-> N-Carbamoyl-L-aspartate + H+  (cytosol)
   Genes: pyrC [WP_025330227_1]

11. CTP synthase (glutamine) (CTPS2), EC 6.3.4.2
   ATP + L-Glutamine + H2O + UTP -> ADP + CTP + L-Glutamate + 2 H+ + Phosphate  (cytosol)
   Genes: SALWKB2_RS07470 [WP_025331047_1]

12. Dihydoorotic acid dehydrogenase (quinone8) (DHORD2)
   (S)-Dihydroorotate + Ubiquinone-8 -> Orotate + Ubiquinol-8  (cytosol)
   Genes: SALWKB2_RS08900 [WP_025331326_1]

13. Orotate phosphoribosyltransferase (ORPT), EC 2.4.2.10
   Orotidine 5'-phosphate + Diphosphate <-> Orotate + 5-Phospho-alpha-D-ribose 1-diphosphate  (cytosol)
   Genes: pyrE [WP_025331317_1]

14. Glutamine phosphoribosyldiphosphate amidotransferase (GLUPRT), EC 2.4.2.14
   L-Glutamine + H2O + 5-Phospho-alpha-D-ribose 1-diphosphate -> L-Glutamate + Diphosphate + 5-Phospho-beta-D-ribosylamine  (cytosol)
   Genes: purF [WP_025331134_1]

15. Phosphoribosylglycinamide synthase (PRAGSr), EC 6.3.4.13
   ATP + Glycine + 5-Phospho-beta-D-ribosylamine <-> ADP + N1-(5-Phospho-D-ribosyl)glycinamide + H+ + Phosphate  (cytosol)
   Genes: purD [WP_025329665_1]

16. Dihydroorotic acid (menaquinone-8) (DHORD5)
   (S)-Dihydroorotate + Menaquinone 8 -> Menaquinol 8 + Orotate  (cytosol)
   Genes: SALWKB2_RS08900 [WP_025331326_1]

17. Dihydoorotic acid dehydrogenase  irreversible (DHORDi), EC 1.3.99.11
   (S)-Dihydroorotate + O2 -> Hydrogen peroxide + Orotate  (cytosol)
   Genes: SALWKB2_RS06445 [WP_025330857_1] or SALWKB2_RS08900 [WP_025331326_1]

18. IMP dehydrogenase (IMPD), EC 1.1.1.205
   H2O + IMP + NAD+ -> H+ + NADH + Xanthosine 5'-phosphate  (cytosol)
   Genes: guaB [WP_025331069_1]

19. GMP synthase (GMPS), EC 6.3.5.2
   ATP + Ammonium + Xanthosine 5'-phosphate -> AMP + GMP + 2 H+ + Diphosphate  (cytosol)
   Genes: SALWKB2_RS05955 [WP_025330767_1]

20. GMP synthase (GMPS2), EC 6.3.5.2
   ATP + L-Glutamine + H2O + Xanthosine 5'-phosphate -> AMP + L-Glutamate + GMP + 2 H+ + Diphosphate  (cytosol)
   Genes: SALWKB2_RS05955 [WP_025330767_1] or guaA [WP_025330785_1]

21. Orotidine-5'-phosphate decarboxylase (OMPDC), EC 4.1.1.23
   H+ + Orotidine 5'-phosphate -> CO2 + UMP  (cytosol)
   Genes: pyrF [WP_025330834_1]

22. Phosphoribosylaminoimidazolesuccinocarboxamide synthase (PRASCSi), EC 6.3.2.6
   5-amino-1-(5-phospho-D-ribosyl)imidazole-4-carboxylate + L-Aspartate + ATP -> (S)-2-[5-Amino-1-(5-phospho-D-ribosyl)imidazole-4-carboxamido]succinate + ADP + H+ + Phosphate  (cytosol)
   Genes: SALWKB2_RS08050 [WP_025331162_1]